One subsystem of KBase model GCF_000020965.1, a genome-scale metabolic model of Dictyoglomus thermophilum H-6-12: 9 reactions and 1 gene.
The model file names no subsystems; reactions are grouped by the subsystem or pathway that their identifiers have in BiGG, VMH, KEGG or MetaCyc, so a group may be only a fragment of its pathway.

reaction | equation | compartment | EC | gene rule | PMID
D-ribulose 5-phosphate formate-lyase (L-3,4-dihydroxybutan-2-one 4-phosphate-forming) | D-Ribulose5-phosphate => Formate + H+ + 3-4-dihydroxy-2-butanone4-phosphate | cytosol | 4.1.99.12 | - | -
5-amino-6-(D-ribitylamino)uracil butanedionetransferase | 4--1-D-Ribitylamino-5-aminouracil + 3-4-dihydroxy-2-butanone4-phosphate => 2 H2O + Phosphate + H+ + 6-7-Dimethyl-8--1-D-ribityllumazine | cytosol | 2.5.1.78 | - | -
6,7-Dimethyl-8-(1-D-ribityl)lumazine:6,7-dimethyl-8-(1-D-ribityl)lumazine 2,3-butanediyltransferase | H+ + 2 6-7-Dimethyl-8--1-D-ribityllumazine => Riboflavin + 4--1-D-Ribitylamino-5-aminouracil | cytosol | 2.5.1.9 | - | -
ATP:riboflavin 5'-phosphotransferase | ATP + Riboflavin <=> ADP + FMN + H+ | cytosol | 2.7.1.26 | DICTH_RS05265 | -
ATP:FMN adenylyltransferase | ATP + FMN => PPi + FAD | cytosol | 2.7.7.2 | DICTH_RS05265 | -
GTP 7,8-8,9-dihydrolase (diphosphate-forming) | 3 H2O + GTP => PPi + Formate + 3 H+ + 2,5-Diamino-6-(5'-phosphoribosylamino)-4-pyrimidineone | cytosol | 3.5.4.25 | - | -
2,5-Diamino-6-hydroxy-4-(5-phosphoribosylamino)-pyrimidine 2-aminohydrolase | H2O + H+ + 2,5-Diamino-6-(5'-phosphoribosylamino)-4-pyrimidineone => NH3 + 5-Amino-6--5-phosphoribosylaminouracil | cytosol | 3.5.4.26 | - | -
5-amino-6-(5-phosphoribitylamino)uracil:NADP+ 1'-oxidoreductase | NADPH + H+ + 5-Amino-6--5-phosphoribosylaminouracil => NADP + 5-Amino-6--5-phosphoribitylaminouracil | cytosol | 1.1.1.193 | - | -
pyrimidine phosphatase | H2O + 5-Amino-6--5-phosphoribitylaminouracil => Phosphate + 4--1-D-Ribitylamino-5-aminouracil | cytosol | 3.1.3.-, 3.1.3.104 | - | -

Subsystem: Riboflavin metabolism